Published model iND750: Alternate Carbon Metabolism
Organism: Saccharomyces cerevisiae S288C
31 reactions and 34 genes.
The model file names no subsystems; reactions are grouped by the subsystem or pathway that their identifiers have in BiGG, VMH, KEGG or MetaCyc, so a group may be only a fragment of its pathway.

1. 1,3-beta-glucan synthase
   UDPglucose => 1,3-beta-D-Glucan + H+ + UDP  (cytosol)
   Genes: (ELO2 [YCR034W] and GSC2 [YGR032W]) or (ELO2 [YCR034W] and FKS1 [YLR342W]) or (ELO2 [YCR034W] and FKS3 [YMR306W])

2. adenosine hydrolase, EC 3.2.2.1, 3.2.2.7, 3.2.2.8
   Adenosine + H2O => Adenine + D-Ribose  (cytosol)
   Genes: URH1 [YDR400W]

3. ribokinase, EC 2.7.1.15
   ATP + D-Ribose => ADP + H+ + alpha-D-Ribose 5-phosphate  (cytosol)
   Genes: RBK1 [YCR036W]

4. phosphopentomutase, EC 5.4.2, 5.4.2.2, 5.4.2.7
   alpha-D-Ribose 1-phosphate <=> alpha-D-Ribose 5-phosphate  (cytosol)
   Genes: PGM2 [YMR105C] or PGM1 [YKL127W]

5. aldehyde dehydrogenase (acetaldehyde, NADP), EC 1.2.1.-, 1.2.1.4, 1.2.1.5
   Acetaldehyde + H2O + Nicotinamide adenine dinucleotide phosphate => Acetate + 2 H+ + Nicotinamide adenine dinucleotide phosphate - reduced  (cytosol)
   Genes: ALD6 [YPL061W]

6. Deoxyribokinase, EC 2.7.1.15
   ATP + Deoxyribose => 2-Deoxy-D-ribose 5-phosphate + ADP + H+  (cytosol)
   Genes: RBK1 [YCR036W]

7. fructose-1-phosphate kinase, EC 2.7.1.56
   ATP + D-Fructose 1-phosphate => ADP + D-Fructose 1,6-bisphosphate + H+  (cytosol)

8. glucosamine-6-phosphate deaminase, EC 3.5.99.6
   D-Glucosamine 6-phosphate + H2O => D-Fructose 6-phosphate + Ammonium  (cytosol)

9. mannitol-1-phosphate 5-dehydrogenase, EC 1.1.1.17
   D-Mannitol 1-phosphate + Nicotinamide adenine dinucleotide <=> D-Fructose 6-phosphate + H+ + Nicotinamide adenine dinucleotide - reduced  (cytosol)

10. mannose-6-phosphate isomerase, EC 5.3.1.8
   D-Mannose 6-phosphate <=> D-Fructose 6-phosphate  (cytosol)
   Genes: PMI40 [YER003C]

11. a-galactosidase (melibiose), EC 3.2.1.22
   H2O + Melibiose => D-Galactose + D-Glucose  (cytosol)
   Genes: YBR184W

12. glycogen synthase (UDPGlc)
   UDPglucose => Glycogen + H+ + UDP  (cytosol)
   Genes: GSY2 [YLR258W] or GSY1 [YFR015C]

13. glycogen (starch) synthase
   H2O + UDPglucose => (1,4-alpha-D-Glucosyl)n + H+ + UDP  (cytosol)
   Genes: GSY1 [YFR015C] or GSY2 [YLR258W]

14. 1,4-alpha-glucan branching enzyme
   (1,4-alpha-D-Glucosyl)n => Glycogen + H2O  (cytosol)
   Genes: GLC3 [YEL011W]

15. hexokinase (D-mannose:ATP), EC 2.7.1.1, 2.7.1.7
   ATP + D-Mannose => ADP + H+ + D-Mannose 6-phosphate  (cytosol)
   Genes: HXK1 [YFR053C] or HXK2 [YGL253W]

16. phosphomannomutase, EC 5.4.2.8
   D-Mannose 1-phosphate <=> D-Mannose 6-phosphate  (cytosol)
   Genes: SEC53 [YFL045C]

17. hexokinase (D-fructose:ATP), EC 2.7.1.1, 2.7.1.4
   ATP + D-Fructose => ADP + D-Fructose 6-phosphate + H+  (cytosol)
   Genes: HXK2 [YGL253W] or HXK1 [YFR053C]

18. L-Lactate dehydrogenase, mitochondrial
   2 Ferricytochrome c + L-Lactate => 2 Ferrocytochrome c + Pyruvate  (mitochondria)
   Genes: CYB2 [YML054C]

19. 2-methylcitrate synthase, EC 2.3.3.5
   H2O + Oxaloacetate + Propanoyl-CoA => 2-Methylcitrate + Coenzyme A + H+  (cytosol)

20. Phosphofructokinase, EC 2.7.1.11, 2.7.1.144, 2.7.1.56
   ATP + D-Tagatose 6-phosphate => ADP + H+ + D-Tagatose 1,6-biphosphate  (cytosol)
   Genes: PFK2 [YMR205C] and PFK1 [YGR240C]

21. L-sorbitol dehydrogenase (L-sorbose-producing), EC 1.1.1.14
   Nicotinamide adenine dinucleotide + L-Sorbitol => H+ + Nicotinamide adenine dinucleotide - reduced + L-Sorbose  (cytosol)
   Genes: SOR1 [YJR159W]

22. alpha,alpha-trehalase (vacuolar), EC 3.2.1.28
   H2O + Trehalose => 2 D-Glucose  (vacuole)
   Genes: ATH1 [YPR026W]

23. UDPglucose 4-epimerase, EC 5.1.3.2
   UDPglucose <=> UDPgalactose  (cytosol)
   Genes: GAL10 [YBR019C]

24. UDPglucose--hexose-1-phosphate uridylyltransferase, EC 2.7.7.12
   alpha-D-Galactose 1-phosphate + UDPglucose <=> D-Glucose 1-phosphate + UDPgalactose  (cytosol)
   Genes: GAL7 [YBR018C]

25. phosphoglucomutase, EC 5.4.2.2, 5.4.2.5, 5.4.2.8
   D-Glucose 1-phosphate <=> D-Glucose 6-phosphate  (cytosol)
   Genes: PGM1 [YKL127W] or PGM2 [YMR105C]

26. alpha,alpha-trehalose-phosphate synthase (UDP-forming), EC 2.4.1.15
   D-Glucose 6-phosphate + UDPglucose => H+ + alpha,alpha'-Trehalose 6-phosphate + UDP  (cytosol)
   Genes: (TPS2 [YDR074W] and TPS1 [YBR126C] and TSL1 [YML100W]) or (TPS3 [YMR261C] and TPS2 [YDR074W] and TPS1 [YBR126C])

27. trehalose-phosphatase, EC 3.1.3.12
   H2O + alpha,alpha'-Trehalose 6-phosphate => Phosphate + Trehalose  (cytosol)
   Genes: (TPS2 [YDR074W] and TPS1 [YBR126C] and TSL1 [YML100W]) or (TPS3 [YMR261C] and TPS2 [YDR074W] and TPS1 [YBR126C])

28. alpha,alpha-trehalase, EC 3.2.1.28
   H2O + Trehalose => 2 D-Glucose  (cytosol)
   Genes: NTH2 [YBR001C] or NTH1 [YDR001C]

29. xylulokinase, EC 2.7.1.17
   ATP + D-Xylulose => ADP + H+ + D-Xylulose 5-phosphate  (cytosol)
   Genes: XKS1 [YGR194C]

30. glycerol-3-phosphatase, EC 3.1.3.2, 3.1.3.21
   Glycerol 3-phosphate + H2O => Glycerol + Phosphate  (cytosol)
   Genes: GPP1 [YIL053W] or GPP2 [YER062C]

31. glycerol kinase, EC 2.7.1.30
   ATP + Glycerol => ADP + Glycerol 3-phosphate + H+  (cytosol)
   Genes: GUT1 [YHL032C]